Path2Models BMID000000141196: Lysine degradation
Organism: Frankia sp. (strain CcI3)
12 reactions and 32 genes.
The model assigns no subsystems; reactions are grouped by the KEGG pathway of their KEGG reaction, so a group may be only a fragment of its pathway. Arrows are two-way because the pipeline did not curate directions.

- H2O + crotonoyl-CoA(4-) <-> (S)-3-hydroxybutanoyl-CoA(4-) in the intracellular. (S)-3-Hydroxybutanoyl-CoA hydro-lyase (EC 4.2.1.-, 4.2.1.116, 4.2.1.17, 4.2.1.55), encoded by Francci3_1329 or MetaCyc_GI1F_2489_MONOMER or MetaCyc_GI1F_2490_MONOMER. KEGG R03026.
- H(+) + NADH(2-) + acetoacetyl-CoA(4-) <-> (S)-3-hydroxybutanoyl-CoA(4-) + NAD(+) in the intracellular. (S)-3-Hydroxybutanoyl-CoA:NAD+ oxidoreductase (EC 1.1.1.157, 1.1.1.211, 1.1.1.35), encoded by Francci3_1329 or Francci3_1550. KEGG R01975.
- H2O + NAD(+) + 4-trimethylammoniobutanal <-> 2 H(+) + NADH(2-) + 4-(trimethylammonio)butanoate in the intracellular. 4-Trimethylammoniobutanal:NAD+ 1-oxidoreductase (EC 1.2.1.3, 1.2.1.47), encoded by Francci3_2784 or Francci3_2872 or Francci3_2944. KEGG R03283.
- H(+) + NADH(2-) + crotonoyl-CoA(4-) <-> butanoyl-CoA + NAD(+) in the intracellular. Butanoyl-CoA:(acceptor) 2,3-oxidoreductase (EC 1.3.1.44, 1.3.8.1, 1.3.99.2), encoded by Francci3_1549 or Francci3_2167 or Francci3_2247 or Francci3_2419 or Francci3_0940 or Francci3_1193 or Francci3_3276 or MetaCyc_GI1F_1017_MONOMER or MetaCyc_GI1F_3738_MONOMER. KEGG R01171.
- H(+) + crotonoyl-CoA(4-) + NADPH <-> butanoyl-CoA + NADP(+) in the intracellular. butanoyl-CoA:NADP+ 2,3-oxidoreductase (EC 1.3.1.86), encoded by MetaCyc_GI1F_1580_MONOMER or MetaCyc_GI1F_2200_MONOMER or MetaCyc_GI1F_2280_MONOMER. KEGG R09738.
- H2O + N(6)-hydroxy-L-lysine zwitterion + NADP(+) <-> dioxygen + NADPH + L-lysinium(1+) in the intracellular. L-lysine,NADPH:oxygen oxidoreductase (6-hydroxylating) (EC 1.14.13.59), encoded by Francci3_3275 or Francci3_4057 or MetaCyc_GI1F_3317_MONOMER or MetaCyc_GI1F_4111_MONOMER. KEGG R00448.
- H2O + allysine zwitterion + NAD(+) <-> 2 H(+) + NADH(2-) + L-2-aminoadipate in the intracellular. L-2-Aminoadipate-6-semialdehyde:NAD+ 6-oxidoreductase (EC 1.2.1.-, 1.2.1.31), encoded by MetaCyc_GI1F_2906_MONOMER. KEGG R03102.
- H2O + L-saccharopine + NAD(+) <-> H(+) + NADH(2-) + allysine zwitterion + L-glutamate in the intracellular. N6-(L-1,3-Dicarboxypropyl)-L-lysine:NAD+ oxidoreductase (EC 1.5.1.9), encoded by MetaCyc_GI1F_325_MONOMER. KEGG R02313.
- CoA + acetoacetyl-CoA(4-) <-> 2 acetyl-CoA(4-) in the intracellular. Acetyl-CoA:acetyl-CoA C-acetyltransferase (EC 2.3.1.16, 2.3.1.9), encoded by Francci3_2244 or Francci3_2502 or Francci3_3687 or Francci3_4451. KEGG R00238.
- 2 H(+) + 2-oxoadipate(2-) + Enzyme N6-(lipoyl)lysine <-> CO(2) + [Dihydrolipoyllysine-residue succinyltransferase] S-glutaryldihydrolipoyllysine in the intracellular. 2-Oxoadipate:lipoamde 2-oxidoreductase(decarboxylating and acceptor-succinylating) (EC 1.2.4.2), encoded by Francci3_3748. KEGG R01940.
- dihydrolipoylprotein + glutaryl-CoA(5-) <-> CoA + [Dihydrolipoyllysine-residue succinyltransferase] S-glutaryldihydrolipoyllysine in the intracellular. Glutaryl-CoA:dihydrolipoamide S-succinyltransferase (EC 2.3.1.61), encoded by Francci3_3135. KEGG R02571.
- H(+) + diphosphate(3-) + AMP + aerobactin <-> N(6)-acetyl-N(6)-hydroxy-L-lysine zwitterion + ATP + N(2)-citryl-N(6)-acetyl-N(6)-hydroxylysine in the intracellular. N2-citryl-N6-acetyl-N6-hydroxy-L-lysine:N6-acetyl-N6-hydroxy-L-lysine ligase (AMP-forming) (EC 6.3.2.39), encoded by Francci3_4058. KEGG R10091.